AGORA 1.03 Neisseria subflava NJ9703: Pentose phosphate pathway
Organism: Neisseria subflava NJ9703
17 reactions and 18 genes.

1. beta-D-Glucose-6-phosphateNADP+ 1-oxoreductase (G6PBDH), EC 1.1.1.363, 1.1.1.49
   beta-D-glucose 6-phosphate + Nicotinamide adenine dinucleotide phosphate <=> 6-phospho-D-glucono-1,5-lactone + proton + Nicotinamide adenine dinucleotide phosphate - reduced  (cytosol)
   Genes: 546268.4.peg.562

2. Glucose 6-Phosphate Dehydrogenase (G6PDH2r), EC 1.1.1.363, 1.1.1.49
   D-Glucose 6-phosphate + Nicotinamide adenine dinucleotide phosphate <=> 6-phospho-D-glucono-1,5-lactone + proton + Nicotinamide adenine dinucleotide phosphate - reduced  (cytosol)
   Genes: 546268.4.peg.562

3. 6-Phosphogluconolactonase (PGL), EC 3.1.1.31
   6-phospho-D-glucono-1,5-lactone + Water => 6-Phospho-D-gluconate + proton  (cytosol)
   Genes: 546268.4.peg.563

4. 6-phosphogluconate dehydratase (EDD), EC 4.2.1.12
   6-Phospho-D-gluconate => 2-Dehydro-3-deoxy-D-gluconate 6-phosphate + Water  (cytosol)
   Genes: 546268.4.peg.561

5. 2-dehydro-3-deoxy-D-gluconate-6-phosphate (EDA_R)
   2-Dehydro-3-deoxy-D-gluconate 6-phosphate <=> Glyceraldehyde 3-phosphate + pyruvate  (cytosol)
   Genes: 546268.4.peg.560

6. Transaldolase (TALA), EC 2.2.1.2
   Glyceraldehyde 3-phosphate + Sedoheptulose 7-phosphate <=> D-Erythrose 4-phosphate + D-Fructose 6-phosphate  (cytosol)
   Genes: 546268.4.peg.1647 or 546268.4.peg.79

7. Sedoheptulose 1,7-bisphosphate D-glyceraldehyde-3-phosphate-lyase (FBA3), EC 4.1.2, 4.1.2.13
   Sedoheptulose 1,7-bisphosphate <=> Dihydroxyacetone phosphate + D-Erythrose 4-phosphate  (cytosol)
   Genes: g.2187.peg.1296

8. Transketolase (TKT2), EC 2.2.1.1
   D-Erythrose 4-phosphate + D-xylulose 5-phosphate(2-) <=> D-Fructose 6-phosphate + Glyceraldehyde 3-phosphate  (cytosol)
   Genes: 546268.4.peg.1986

9. Transketolase (TKT1), EC 2.2.1.1
   alpha-D-Ribose 5-phosphate + D-xylulose 5-phosphate(2-) <=> Glyceraldehyde 3-phosphate + Sedoheptulose 7-phosphate  (cytosol)
   Genes: 546268.4.peg.1986

10. ATPSedoheptulose 7-phosphate 1-phosphotransferase (PFK_3), EC 2.7.1, 2.7.1.11
   ATP + Sedoheptulose 7-phosphate => ADP + proton + Sedoheptulose 1,7-bisphosphate  (cytosol)
   Genes: g.2187.peg.1373

11. Phosphogluconate Dehydrogenase (GND), EC 1.1.1.351, 1.1.1.44
   6-Phospho-D-gluconate + Nicotinamide adenine dinucleotide phosphate => carbon dioxide + Nicotinamide adenine dinucleotide phosphate - reduced + D-ribulose 5-phosphate(2-)  (cytosol)
   Genes: 546268.4.peg.410

12. Ribulose 5-Phosphate 3-Epimerase (RPE), EC 5.1.3.1
   D-ribulose 5-phosphate(2-) <=> D-xylulose 5-phosphate(2-)  (cytosol)
   Genes: g.2187.peg.818 or g.2187.peg.1352

13. Ribose-5-Phosphate Isomerase (RPI), EC 5.3.1.6
   alpha-D-Ribose 5-phosphate <=> D-ribulose 5-phosphate(2-)  (cytosol)
   Genes: 546268.4.peg.1223 or 546268.4.peg.958

14. phosphogluconate dehydrogenase, NAD-dependent (GND2)
   6-Phospho-D-gluconate + Nicotinamide adenine dinucleotide => carbon dioxide + Nicotinamide adenine dinucleotide - reduced + D-ribulose 5-phosphate(2-)  (cytosol)
   Genes: g.2187.peg.1993

15. gluconokinase (GNK), EC 2.7.1.12
   ATP + D-gluconate => 6-Phospho-D-gluconate + ADP + proton  (cytosol)
   Genes: g.2187.peg.2011 or g.2187.peg.2011

16. Phosphopentomutase (PPM), EC 5.4.2, 5.4.2.2, 5.4.2.7
   alpha-D-Ribose 1-phosphate <=> alpha-D-Ribose 5-phosphate  (cytosol)
   Genes: g.2187.peg.304

17. Phosphoribosylpyrophosphate Synthetase (PRPPS), EC 2.7.6.1
   ATP + alpha-D-Ribose 5-phosphate <=> AMP + proton + 5-Phospho-alpha-D-ribose 1-diphosphate  (cytosol)
   Genes: g.2187.peg.46

Genes: 546268.4.peg.560, 546268.4.peg.561, g.2187.peg.1296, 546268.4.peg.562, 546268.4.peg.410, g.2187.peg.1993, g.2187.peg.2011, g.2187.peg.1373, 546268.4.peg.563, g.2187.peg.304, g.2187.peg.46, g.2187.peg.818, g.2187.peg.1352, 546268.4.peg.1223, 546268.4.peg.958, 546268.4.peg.1647, 546268.4.peg.79, 546268.4.peg.1986